One subsystem of Abiotrophia defectiva ATCC 49176 (MrKort/sbml-glpk_converter), a genome-scale metabolic model of Abiotrophia defectiva ATCC 49176: 14 reactions and 16 genes.

reaction | equation | compartment | EC | gene rule | PMID
L-2-amino-3-oxobutanoate decarboxylation (spontaneous) | H+ + L-2-amino-3-oxobutanoic acid -> CO2 + ammonioacetone | cytosol | 1.1.1.381 | - | -
aspartate kinase, irreversible | ATP + L-aspartate(1-) -> ADP + 4-Phospho-L-aspartate | cytosol | - | 592010.4.peg.2545 or 592010.4.peg.561 | -
aspartate-semialdehyde dehydrogenase | NADP+ + phosphate + L-Aspartate 4-semialdehyde <-> H+ + NADPH + 4-Phospho-L-aspartate | cytosol | 1.2.1.11 | 592010.4.peg.2711 | -
Choline sulfate sulfohydrolase | H2O + Choline sulfate -> H+ + Choline + sulfate | cytosol | 3.1.6.6 | 592010.4.peg.2793 or 592010.4.peg.1989 or 592010.4.peg.2516 or 592010.4.peg.1923 | -
homoserine dehydrogenase (NADH) | NAD+ + L-homoserine <-> H+ + NADH + L-Aspartate 4-semialdehyde | cytosol | 1.1.1.3 | 592010.4.peg.2546 | -
homoserine dehydrogenase (NADPH) | NADP+ + L-homoserine <-> H+ + NADPH + L-Aspartate 4-semialdehyde | cytosol | 1.1.1.3 | 592010.4.peg.2546 | -
homoserine kinase | ATP + L-homoserine -> H+ + ADP + O-phosphonato-L-homoserine(2-) | cytosol | 2.7.1.39 | 592010.4.peg.1795 or 592010.4.peg.1827 | -
threonine synthase | H2O + O-phosphonato-L-homoserine(2-) -> phosphate + L-threonine | cytosol | 4.2.3.1 | 592010.4.peg.1761 | -
Threonine Aldolase | L-threonine <-> Glycine + acetaldehyde | cytosol | 4.1.2.5 | 592010.4.peg.2935 | -
glycine hydroxymethyltransferase, reversible | 5,6,7,8-Tetrahydrofolate + L-serine <-> H2O + Glycine + 5,10-Methylenetetrahydrofolate | cytosol | 2.1.2.1 | 592010.4.peg.664 | -
L-threonine deaminase | L-threonine -> 2-Oxobutanoate + Ammonium | cytosol | 4.3.1.19 | 592010.4.peg.358 | -
3-Phospho-D-glycerateNAD+ 2-oxidoreductase | NAD+ + 3-Phospho-D-glycerate <-> H+ + NADH + 3-phosphonatooxypyruvate(3-) | cytosol | 1.1.1.95 | 592010.4.peg.1535 | -
phosphoserine transaminase | L-glutamate(1-) + 3-phosphonatooxypyruvate(3-) -> 2-Oxoglutarate + O-Phospho-L-serine | cytosol | 2.6.1.52 | 592010.4.peg.1534 | -
phosphoserine phosphatase (L-serine) | H2O + O-Phospho-L-serine -> phosphate + L-serine | cytosol | 3.1.3.3 | 592010.4.peg.1795 | -

Genes: 592010.4.peg.2711, 592010.4.peg.2545, 592010.4.peg.561, 592010.4.peg.2793, 592010.4.peg.1989, 592010.4.peg.2516, 592010.4.peg.1923, 592010.4.peg.664, 592010.4.peg.2546, 592010.4.peg.1795, 592010.4.peg.1827, 592010.4.peg.1535, 592010.4.peg.1534, 592010.4.peg.2935, 592010.4.peg.358, 592010.4.peg.1761

Subsystem: Glycine, serine, alanine and threonine metabolism